Arginine and proline metabolism in Streptococcus agalactiae FSL F2 338
Subsystem of AGORA2 Streptococcus agalactiae FSL F2 338, a genome-scale metabolic model of Streptococcus agalactiae FSL F2 338, version 2.01. It holds 19 reactions and 25 genes.

reaction | equation | compartment | EC | gene rule | PMID
1P4H2CBXLAH: 1-Pyrroline-4-hydroxy-2-carboxylate aminohydrolase (decyclizing) | 1-Pyrroline-4-hydroxy-2-carboxylate + H2O + H+ ⇌ 2,5-Dioxopentanoate + Ammonium | cytosol | 3.5.4.22 | SAG0045_RS0109565 | -
5DOAN: 5-deoxyadenosine nuclosidase | 5-Deoxyadenosine + H2O → 5-deoxyribose + Adenine | cytosol | - | - | -
ADMDC: Adenosylmethionine Decarboxylase | S-Adenosyl-L-methionine + H+ → S-Adenosylmethioninamine + CO2 | cytosol | 4.1.1.50 | - | -
ARGAMDTR: L-Arginine:glycine amidinotransferase | 4-Aminobutanoate + L-arginine ⇌ 4-Guanidinobutanoate + Ornithine | cytosol | - | SAG0045_RS0105830 or SAG0045_RS0100125 or fsa | -
ORNTA: ornithine transaminase | 2-Oxoglutarate + Ornithine → L-Glutamate 5-semialdehyde + L-glutamate | cytosol | 2.6.1.13 | - | -
G5SDr: Glutamate-5-semialdehyde dehydrogenase, reversible | L-Glutamate 5-phosphate + H+ + NADPH ⇌ L-Glutamate 5-semialdehyde + NADP+ + phosphate | cytosol | 1.2.1.41 | 1154803.3.2067.peg | -
GLU5K: glutamate 5-kinase | ATP + L-glutamate → ADP + L-Glutamate 5-phosphate | cytosol | 2.7.2.11 | 1154803.3.2068.peg | -
ARGDA: Arginine deiminase | L-arginine + H2O → L-citrulline + Ammonium | cytosol | 3.5.3.6 | (WP_000194842.1 or SAG0045_RS0107790) or (WP_000194842.1 or SAG0045_RS0107790) | -
CBMKr: Carbamate kinase | ATP + CO2 + Ammonium ⇌ ADP + Carbamoyl phosphate + 2 H+ | cytosol | 2.7.2.2 | arcC or WP_000237851.1 or SAG0045_RS0107410 or SAG0045_RS0107770 | -
ACOCT: N-acetylornithine carbamoyltransferase | N(2)-acetyl-L-ornithine + Carbamoyl phosphate → N-Acetyl-L-citrulline + phosphate | cytosol | 2.1.3.9 | WP_000141860.1 or WP_001203822.1 or SAG0045_RS0110725 | -
CRTNIH: Creatinine iminohydrolase | creatinine + H2O + H+ ⇌ N-Methylhydantoin + Ammonium | cytosol | - | SAG0045_RS0109575 | -
EHGLAT: L-Erythro-4-Hydroxyglutamate:2-Oxoglutarate Aminotransferase | 2-Oxoglutarate + erythro-4-hydroxy-L-glutamate(1-) → 4-hydroxy-2-oxoglutarate(2-) + L-glutamate | cytosol | 2.6.1.1 | WP_000221828.1 or SAG0045_RS0101650 | -
DDPGA: 2-dehydro-3-deoxy-phosphogluconate aldolase | 4-hydroxy-2-oxoglutarate(2-) ⇌ glyoxylate + Pyruvate | cytosol | 4.1.2.14 | ((SAG0045_RS0104525 or SAG0045_RS0103565) and (SAG0045_RS0104525 or SAG0045_RS0103565)) or (SAG0045_RS0104525 or SAG0045_RS0103565) | -
GGGABADr: gamma-glutamyl-gamma aminobutyric acid dehydrogenase | gamma-glutamyl-gamma-butyraldehyde + H2O + NADP+ ⇌ gamma-glutamyl-gamma aminobutyric acid + 2 H+ + NADPH | cytosol | 1.2.1.- | SAG0045_RS0100425 or WP_000542443.1 | -
GGGABARr: Gamma-glutamyl-gamma aminobutyric acid dehydrogenase, NAD | gamma-glutamyl-gamma-butyraldehyde + H2O + NAD+ ⇌ gamma-glutamyl-gamma aminobutyric acid + 2 H+ + NADH | cytosol | 1.2.1.- | WP_000542443.1 or SAG0045_RS0100425 | -
MTAN: methylthioadenosine nucleosidase | 5-Methylthioadenosine + H2O → 5-Methylthio-D-ribose + Adenine | cytosol | 3.2.2.16 | SAG0045_RS0101315 and SAG0045_RS0101315 | -
P5CRyr: L-ProlineNADP+ 5-oxidoreductase | NADP+ + L-proline ⇌ 1-Pyrroline-5-carboxylate + 2 H+ + NADPH | cytosol | 1.5.1.2 | SAG0045_RS0110260 or WP_001881026.1 | -
PRO1x: L-ProlineNAD+ 5-Oxidoreductase | NAD+ + L-proline → 1-Pyrroline-5-carboxylate + 2 H+ + NADH | cytosol | 1.5.1.2, 1.5.99.8 | WP_001881026.1 or SAG0045_RS0110260 | -
SADH: Succinylarginine dihydrolase | 2 H2O + 2 H+ + N2-Succinyl-L-arginine → CO2 + 2 Ammonium + N2-Succinyl-L-ornithine | cytosol | 2.6.1.69 | WP_000194842.1 or SAG0045_RS0107790 | -

Genes: SAG0045_RS0109565, WP_000141860.1, WP_001203822.1, SAG0045_RS0110725, SAG0045_RS0105830, SAG0045_RS0100125, fsa, WP_000194842.1, SAG0045_RS0107790, arcC, WP_000237851.1, SAG0045_RS0107410, SAG0045_RS0107770, SAG0045_RS0109575, SAG0045_RS0104525, SAG0045_RS0103565, WP_000221828.1, SAG0045_RS0101650, 1154803.3.2067.peg, SAG0045_RS0100425, WP_000542443.1, 1154803.3.2068.peg, SAG0045_RS0101315, SAG0045_RS0110260, WP_001881026.1